Glycerolipid metabolism in Streptomyces albus J1074
Subsystem of SalbSEED (Salb-GEM), a genome-scale metabolic model of Streptomyces albus J1074. It holds 3 reactions and 16 genes.
The model file names no subsystems; reactions are grouped by the subsystem or pathway that their identifiers have in BiGG, VMH, KEGG or MetaCyc, so a group may be only a fragment of its pathway.

- ATP + Glycerol ⇌ ADP + H+ + Glycerol-3-phosphate in the cytosol_0. ATP:glycerol 3-phosphotransferase (EC 2.7.1.30), encoded by XNR_5754 or XNR_5168.
- NAD + Glycerol ⇌ NADH + H+ + D-Glyceraldehyde in the cytosol_0. Glycerol:NAD+ oxidoreductase (EC 1.1.1.-, 1.1.1.1, 1.1.1.21), encoded by XNR_3458 or XNR_0705 or XNR_4234 or XNR_5598 or XNR_5704 or XNR_1537 or XNR_3104 or XNR_5829 or XNR_4034.
- H2O + NAD + D-Glyceraldehyde → NADH + 2 H+ + Glycerate in the cytosol_0. D-Glyceraldehyde:NAD+ oxidoreductase (EC 1.2.1.3), encoded by XNR_4006 or XNR_1166 or XNR_0363 or XNR_4007 or XNR_3817.

Genes: XNR_5754, XNR_5168, XNR_3458, XNR_0705, XNR_4234, XNR_5598, XNR_5704, XNR_1537, XNR_3104, XNR_5829, XNR_4034, XNR_4006, XNR_1166, XNR_0363, XNR_4007, XNR_3817